Cardiolipin Biosynthesis CL(16:0/22:5(7Z,10Z,13Z,16Z,19Z)/20:5(5Z,8Z,11Z,14Z,17Z)/16:1(9Z)) (SMP0282427)

Organism: Mus musculus
Category: Metabolite Pathway / Metabolic

Description
Cardiolipin (CL) is an important component of the inner mitochondrial membrane where it constitutes about 20% of the total lipid composition. It is essential for the optimal function of numerous enzymes that are involved in mitochondrial energy metabolism (Wikipedia). Cardiolipin biosynthesis occurs mainly in the mitochondria, but there also exists an alternative synthesis route for CDP-diacylglycerol that takes place in the endoplasmic reticulum. This second route may supplement this pathway. All membrane-localized enzymes are coloured dark green in the image. First, dihydroxyacetone phosphate (or glycerone phosphate) from glycolysis is used by the cytosolic enzyme glycerol-3-phosphate dehydrogenase [NAD(+)] to synthesize sn-glycerol 3-phosphate. Second, the mitochondrial outer membrane enzyme glycerol-3-phosphate acyltransferase esterifies an acyl-group to the sn-1 position of sn-glycerol 3-phosphate to form 1-acyl-sn-glycerol 3-phosphate (lysophosphatidic acid or LPA). Third, the enzyme 1-acyl-sn-glycerol-3-phosphate acyltransferase converts LPA into phosphatidic acid (PA or 1,2-diacyl-sn-glycerol 3-phosphate) by esterifying an acyl-group to the sn-2 position of the glycerol backbone. PA is then transferred to the inner mitochondrial membrane to continue cardiolipin synthesis. Fourth, magnesium-dependent phosphatidate cytidylyltransferase catalyzes the conversion of PA into CDP-diacylglycerol. Fifth, CDP-diacylglycerol--glycerol-3-phosphate 3-phosphatidyltransferase synthesizes phosphatidylglycerophosphate (PGP). Sixth, phosphatidylglycerophosphatase and protein-tyrosine phosphatase dephosphorylates PGP to form phosphatidylglycerol (PG). Last, cardiolipin synthase catalyzes the synthesis of cardiolipin by transferring a phosphatidyl group from a second CDP-diacylglycerol to PG. It requires a divalent metal cation cofactor.

Proteins
Glycerol-3-phosphate dehydrogenase [NAD(+)], cytoplasmic (Gpd1, P13707); Glycerol-3-phosphate dehydrogenase [NAD(+)], cytoplasmic (Gpd1, Q5DTS5); 1-Acyl-sn-glycerol-3-phosphate acyltransferase epsilon (Agpat5, Q9D1E8); 1-acyl-sn-glycerol-3-phosphate acyltransferase epsilon (Agpat5, Q8CGN6); Phosphatidate cytidylyltransferase 2 (Cds2, Q99L43); Phosphatidate cytidylyltransferase 2 (Cds2, Q6NSU1); CDP-diacylglycerol--glycerol-3-phosphate 3-phosphatidyltransferase, mitochondrial (Pgs1, Q8BHF7); CDP-diacylglycerol--glycerol-3-phosphate 3-phosphatidyltransferase, mitochondrial (Pgs1, Q8R4R7); Phosphatidylglycerophosphatase and protein-tyrosine phosphatase 1 (Ptpmt1, Q66GT5); Phosphatidylglycerophosphatase and protein-tyrosine phosphatase 1 (Ptpmt1, Q9D622); Glycerol-3-phosphate acyltransferase; Cardiolipin synthase

Genes in the diagram
Gpam, Crls1

Metabolites
CDP-DG(16:0/22:5(7Z,10Z,13Z,16Z,19Z)); Clupanodonoyl-CoA; Coenzyme A; Cytidine monophosphate; Cytidine triphosphate; Dihydroxyacetone phosphate; Glycerol 3-phosphate; Hydrogen Ion; LysoPA(16:0/0:0); NAD; NADH; PA(16:0/22:5(7Z,10Z,13Z,16Z,19Z)); PG(16:0/16:0); PGP(16:0/22:5(7Z,10Z,13Z,16Z,19Z)); Phosphate; Pyrophosphate; Water

Reactions among these elements
1. Dihydroxyacetone phosphate + NADH => Glycerol 3-phosphate + NAD; catalyst: Glycerol-3-phosphate dehydrogenase [NAD(+)], cytoplasmic (Gpd1)
2. LysoPA(16:0/0:0) + Clupanodonoyl-CoA => PA(16:0/22:5(7Z,10Z,13Z,16Z,19Z)) + Coenzyme A; catalyst: 1-Acyl-sn-glycerol-3-phosphate acyltransferase epsilon (Agpat5)
3. Cytidine triphosphate + PA(16:0/22:5(7Z,10Z,13Z,16Z,19Z)) => Pyrophosphate + CDP-DG(16:0/22:5(7Z,10Z,13Z,16Z,19Z)); catalyst: Phosphatidate cytidylyltransferase 2 (Cds2)
4. CDP-DG(16:0/22:5(7Z,10Z,13Z,16Z,19Z)) + Glycerol 3-phosphate => PGP(16:0/22:5(7Z,10Z,13Z,16Z,19Z)) + Cytidine monophosphate; catalyst: CDP-diacylglycerol--glycerol-3-phosphate 3-phosphatidyltransferase, mitochondrial (Pgs1)

References
PMID 3027100, PMID 3755721, PMID 3015943, PMID 1721057, PMID 16682971, PMID 16141072